One subsystem of cglutamicum_growth_product_cost (HamedRst/GEM-engine), a genome-scale metabolic model of Corynebacterium glutamicum ATCC 13032: 18 reactions and 21 genes.

1. Anthranilate synthase, EC 4.1.3.27
   L-Glutamine + Chorismate -> L-Glutamate + Pyruvate + Anthranilate + H+  (cytosol)
   Genes: lcl_NC_006958_1_prot_WP_003855178_1_2900 or (lcl_NC_006958_1_prot_WP_003855176_1_2899 and lcl_NC_006958_1_prot_WP_011015581_1_2898) or (lcl_NC_006958_1_prot_WP_003855178_1_2900 and lcl_NC_006958_1_prot_WP_011015581_1_2898)

2. Anthranilate phosphoribosyltransferase, EC 2.4.2.18
   5-Phospho-alpha-D-ribose 1-diphosphate + Anthranilate -> Diphosphate + N-(5-Phospho-D-ribosyl)anthranilate  (cytosol)
   Genes: lcl_NC_006958_1_prot_WP_003855176_1_2899 or lcl_NC_006958_1_prot_WP_003855178_1_2900

3. Phosphoribosylanthranilate isomerase (irreversible), EC 5.3.1.24
   N-(5-Phospho-D-ribosyl)anthranilate -> 1-(2-Carboxyphenylamino)-1-deoxy-D-ribulose 5-phosphate  (cytosol)
   Genes: lcl_NC_006958_1_prot_WP_003856418_1_1988 or lcl_NC_006958_1_prot_WP_011015582_1_2901

4. Indole-3-glycerol-phosphate synthase, EC 4.1.1.48
   H+ + 1-(2-Carboxyphenylamino)-1-deoxy-D-ribulose 5-phosphate -> C'-(3-Indolyl)-glycerol 3-phosphate + H2O + CO2  (cytosol)
   Genes: lcl_NC_006958_1_prot_WP_003856406_1_1983 or lcl_NC_006958_1_prot_WP_011015582_1_2901

5. Tryptophan synthase (indoleglycerol phosphate), EC 4.2.1.20
   C'-(3-Indolyl)-glycerol 3-phosphate + L-Serine -> Glyceraldehyde 3-phosphate + H2O + L-Tryptophan  (cytosol)
   Genes: lcl_NC_006958_1_prot_WP_004567953_1_2902 or (lcl_NC_006958_1_prot_WP_004567953_1_2902 and lcl_NC_006958_1_prot_WP_004567954_1_2903)

6. Tryptophan synthase (indoleglycerol phosphate), EC 4.1.2.8, 4.2.1.20
   C'-(3-Indolyl)-glycerol 3-phosphate -> Glyceraldehyde 3-phosphate + Indole  (cytosol)
   Genes: lcl_NC_006958_1_prot_WP_004567953_1_2902 or (lcl_NC_006958_1_prot_WP_004567953_1_2902 and lcl_NC_006958_1_prot_WP_004567954_1_2903)

7. Tryptophan synthase (indole), EC 4.2.1.122, 4.2.1.20
   Indole + L-Serine -> L-Tryptophan + H2O  (cytosol)
   Genes: lcl_NC_006958_1_prot_WP_004567953_1_2902 or (lcl_NC_006958_1_prot_WP_004567953_1_2902 and lcl_NC_006958_1_prot_WP_004567954_1_2903)

8. Histidinol-phosphate transaminase, EC 2.6.1.9
   L-Glutamate + 3-(Imidazol-4-yl)-2-oxopropyl phosphate -> 2-Oxoglutarate + L-Histidinol phosphate  (cytosol)
   Genes: lcl_NC_006958_1_prot_WP_011013481_1_218 or lcl_NC_006958_1_prot_WP_011014880_1_1993

9. Histidinol phosphate transaminase, EC 2.6.1.9
   L-Glutamate + 3-(Imidazol-4-yl)-2-oxopropyl phosphate <-> 2-Oxoglutarate + L-Histidinol phosphate  (cytosol)
   Genes: lcl_NC_006958_1_prot_WP_011013481_1_218

10. 3-deoxy-D-arabino-heptulosonate 7-phosphate synthetase, EC 2.5.1.54
   H2O + Phosphoenolpyruvate + D-Erythrose 4-phosphate -> 2-Dehydro-3-deoxy-D-arabino-heptonate 7-phosphate + Phosphate  (cytosol)
   Genes: lcl_NC_006958_1_prot_WP_003856581_1_2071 or lcl_NC_006958_1_prot_WP_011014031_1_962

11. 3-dehydroquinate synthase, EC 4.2.3.4
   2-Dehydro-3-deoxy-D-arabino-heptonate 7-phosphate -> Phosphate + 3-Dehydroquinate  (cytosol)
   Genes: lcl_NC_006958_1_prot_WP_011014486_1_1576

12. 3-dehydroquinate dehydratase, irreversible, EC 4.2.1.10
   3-Dehydroquinate -> 3-Dehydroshikimate + H2O  (cytosol)
   Genes: lcl_NC_006958_1_prot_WP_003860435_1_411

13. Shikimate dehydrogenase, EC 1.1.1.282, 1.1.1.25
   H+ + 3-Dehydroshikimate + Nicotinamide adenine dinucleotide phosphate - reduced <-> Shikimate + Nicotinamide adenine dinucleotide phosphate  (cytosol)
   Genes: lcl_NC_006958_1_prot_WP_011013640_1_412 or lcl_NC_006958_1_prot_WP_011014141_1_1099 or lcl_NC_006958_1_prot_WP_011014493_1_1584

14. Shikimate kinase, EC 2.7.1.71
   ATP + Shikimate -> H+ + ADP + Shikimate 5-phosphate  (cytosol)
   Genes: lcl_NC_006958_1_prot_WP_011014487_1_1577

15. 3-phosphoshikimate 1-carboxyvinyltransferase, EC 2.5.1.19
   Phosphoenolpyruvate + Shikimate 5-phosphate <-> 5-O-(1-Carboxyvinyl)-3-phosphoshikimate + Phosphate  (cytosol)
   Genes: lcl_NC_006958_1_prot_WP_011013873_1_739

16. Prephenate dehydrogenase, EC 1.3.1.12
   Prephenate + Nicotinamide adenine dinucleotide -> Nicotinamide adenine dinucleotide - reduced + 3-(4-Hydroxyphenyl)pyruvate + CO2  (cytosol)
   Genes: lcl_NC_006958_1_prot_WP_011013487_1_226

17. Prephenate dehydratase, EC 4.2.1.51, 4.2.1.91
   Prephenate + H+ -> H2O + CO2 + Phenylpyruvate  (cytosol)
   Genes: lcl_NC_006958_1_prot_WP_003862609_1_2768

18. 1-(5-phosphoribosyl)-5-[(5-phosphoribosylamino)methylideneamino)imidazole-4-carboxamide isomerase, EC 5.3.1.16
   1-(5-Phosphoribosyl)-5-[(5-phosphoribosylamino)methylideneamino]imidazole-4-carboxamide <-> 5-[(5-phospho-1-deoxyribulos-1-ylamino)methylideneamino]-1-(5-phosphoribosyl)imidazole-4-carboxamide  (cytosol)
   Genes: lcl_NC_006958_1_prot_WP_003856418_1_1988

Genes: lcl_NC_006958_1_prot_WP_003855176_1_2899, lcl_NC_006958_1_prot_WP_003855178_1_2900, lcl_NC_006958_1_prot_WP_011015581_1_2898, lcl_NC_006958_1_prot_WP_003856581_1_2071, lcl_NC_006958_1_prot_WP_011014031_1_962, lcl_NC_006958_1_prot_WP_011014486_1_1576, lcl_NC_006958_1_prot_WP_003860435_1_411, lcl_NC_006958_1_prot_WP_011013481_1_218, lcl_NC_006958_1_prot_WP_011014880_1_1993, lcl_NC_006958_1_prot_WP_003856406_1_1983, lcl_NC_006958_1_prot_WP_011015582_1_2901, lcl_NC_006958_1_prot_WP_011013487_1_226, lcl_NC_006958_1_prot_WP_003862609_1_2768, lcl_NC_006958_1_prot_WP_003856418_1_1988, lcl_NC_006958_1_prot_WP_011013873_1_739, lcl_NC_006958_1_prot_WP_011013640_1_412, lcl_NC_006958_1_prot_WP_011014141_1_1099, lcl_NC_006958_1_prot_WP_011014493_1_1584, lcl_NC_006958_1_prot_WP_011014487_1_1577, lcl_NC_006958_1_prot_WP_004567953_1_2902, lcl_NC_006958_1_prot_WP_004567954_1_2903

Subsystem: G cgb00400